Purine metabolism in an organism or community that the file does not name
Subsystem of iCTH665 (maranasgroup/iCTH669), a genome-scale metabolic model of an organism or community that the file does not name. It holds 6 reactions and 7 genes.
The model file names no subsystems; reactions are grouped by the subsystem or pathway that their identifiers have in BiGG, VMH, KEGG or MetaCyc, so a group may be only a fragment of its pathway.

- AMP_c + H2O_c <=> Adenine_c + ribose 5 phosphate c in the cytosol. AMP phosphoribohydrolase (EC 3.2.2.4, 3.2.2.10, 3.2.2.-), encoded by GenBank_DNA__apurinic_or_apyrimidinic_site_lyase_Clo1313_2726.
- ATP_c + IDP_c <=> ADP_c + ITP_c in the cytosol. ATP:IDP phosphotransferase (EC 2.7.4.6), encoded by GenBank_Nucleoside__diphosphate_kinase_Clo1313_1508.
- AIR_c + CO2_c => 5 Phosphoribosyl 4 carboxy 5 aminoimidazole c + H plus c in the cytosol. 1-(5-phospho-D-ribosyl)-5-amino-4-imidazolecarboxylate carboxy-lyase (EC 4.1.1.21), encoded by GenBank_phosphoribosylaminoimidazole_carboxylase,_catalytic_subunit_Clo1313_1008.
- AICAR_c + H plus c + PPi_c <=> 5-Amino-4-imidazolecarboxyamide + 5-Phospho-alpha-D-ribose 1-diphosphate in the cytosol. Adenine phosphoribosyltransferase (EC 2.4.2.7), encoded by GenBank_D__tyrosyl__tRNATyr_deacylase_Clo1313_0910 or GenBank_adenine_phosphoribosyltransferase_Clo1313_0908.
- Guanine_c + 5-Phospho-alpha-D-ribose 1-diphosphate => GMP_c + H plus c + PPi_c in the cytosol. GMP:diphosphate 5-phospho-alpha-D-ribosyltransferase (EC 2.4.2.7, 2.4.2.8, 2.4.2.22), encoded by GenBank_hypoxanthine_phosphoribosyltransferase_Clo1313_2927 or GenBank_adenine_phosphoribosyltransferase_Clo1313_0908.
- Guanine_c + H2O_c + H plus c => NH3_c + xanthine in the cytosol. Guanine deaminase (EC 3.5.4.3), encoded by GenBank_CMP/dCMP_deaminase_zinc__binding_protein_Clo1313_0098.

Genes: GenBank_DNA__apurinic_or_apyrimidinic_site_lyase_Clo1313_2726, GenBank_Nucleoside__diphosphate_kinase_Clo1313_1508, GenBank_hypoxanthine_phosphoribosyltransferase_Clo1313_2927, GenBank_adenine_phosphoribosyltransferase_Clo1313_0908, GenBank_D__tyrosyl__tRNATyr_deacylase_Clo1313_0910, GenBank_phosphoribosylaminoimidazole_carboxylase,_catalytic_subunit_Clo1313_1008, GenBank_CMP/dCMP_deaminase_zinc__binding_protein_Clo1313_0098